One subsystem of Path2Models BMID000000142771, a genome-scale metabolic model of Helicobacter pylori Puno135: 16 reactions and 10 genes.
The model assigns no subsystems; reactions are grouped by the KEGG pathway of their KEGG reaction, so a group may be only a fragment of its pathway. Arrows are two-way because the pipeline did not curate directions.

- H(+) + AMP + Holo-[carboxylase] ⇌ biotinyl-5'-AMP + Apo-[carboxylase] in the intracellular. Biotinyl-5'-AMP:apo-[carboxylase] ligase (AMP-forming) (EC 6.3.4.10, 6.3.4.11, 6.3.4.15, 6.3.4.9), encoded by HPPN135_05825.
- H(+) + ATP + biotin ⇌ diphosphate(3-) + biotinyl-5'-AMP in the intracellular. biotin:CoA ligase (AMP-forming) (EC 6.2.1.11, 6.3.4.10, 6.3.4.11, 6.3.4.15, 6.3.4.9), encoded by HPPN135_05825.
- 3 H(+) + dethiobiotin(1-) + ADP + phosphate ⇌ 7,8-diaminononanoate cation + CO(2) + ATP in the intracellular. 7,8-Diaminononanoate:carbon-dioxide cyclo-ligase (EC 6.3.3.3), encoded by HPPN135_00140.
- H(+) + L-alanine zwitterion + pimeloyl-CoA(5-) ⇌ 8-amino-7-oxononanoic acid zwitterion + CoA + CO(2) in the intracellular. 6-Carboxyhexanoyl-CoA:L-alanine C-carboxyhexanoyltransferase (decarboxylating) (EC 2.3.1.47), encoded by HPPN135_02960.
- 8-amino-7-oxononanoic acid zwitterion + S-adenosyl-L-methionine ⇌ 7,8-diaminononanoate cation + S-adenosyl-4-methylthio-2-oxobutanoate in the intracellular. S-Adenosyl-L-methionine:8-amino-7-oxononanoate aminotransferase (EC 2.6.1.62), encoded by HPPN135_04835.
- 8-amino-7-oxononanoic acid zwitterion + CO(2) + holo-[acyl-carrier protein] ⇌ Pimelyl-[acyl-carrier protein] + L-alanine zwitterion in the intracellular. RXN-11484.c (EC 2.3.1.47), encoded by HPPN135_02960.
- CO(2) + holo-[acyl-carrier protein] + 3-Ketopimeloyl-[acp] methyl ester ⇌ carboxyacetyl-[acyl-carrier protein] + Glutaryl-[acp] methyl ester in the intracellular. glutaryl-[acp]-methyl-ester:malonyl-[acyl-carrier protein] C-acyltransferase (decarboxylating) (EC 2.3.1.179, 2.3.1.41), encoded by HPPN135_02750.
- H(+) + NADPH + Enoylglutaryl-[acp] methyl ester ⇌ NADP(+) + Glutaryl-[acp] methyl ester in the intracellular. glutaryl-[acp]-methyl-ester:NADP+ oxidoreductase (EC 1.3.1.10), encoded by HPPN135_00985.
- H(+) + NADPH + 3-Ketoglutaryl-[acp] methyl ester ⇌ NADP(+) + 3-Hydroxyglutaryl-[acp] methyl ester in the intracellular. 3-hydroxyglutaryl-[acp]-methyl-ester:NADP+ oxidoreductase (EC 1.1.1.100), encoded by HPPN135_02765.
- H2O + Enoylglutaryl-[acp] methyl ester ⇌ 3-Hydroxyglutaryl-[acp] methyl ester in the intracellular. 3-hydroxyglutaryl-[acp]-methyl-ester hydro-lyase (EC 4.2.1.59), encoded by HPPN135_07055.
- H(+) + NADPH + 3-Ketopimeloyl-[acp] methyl ester ⇌ NADP(+) + 3-Hydroxypimeloyl-[acp] methyl ester in the intracellular. 3-hydroxypimeloyl-[acp]-methyl-ester:NADP+ oxidoreductase (EC 1.1.1.100), encoded by HPPN135_02765.
- H2O + Enoylpimeloyl-[acp] methyl ester ⇌ 3-Hydroxypimeloyl-[acp] methyl ester in the intracellular. 3-hydroxypimeloyl-[acp]-methyl-ester hydro-lyase (EC 4.2.1.59), encoded by HPPN135_07055.
- H(+) + NADPH + Enoylpimeloyl-[acp] methyl ester ⇌ Pimelyl-[acyl-carrier protein] methyl ester + NADP(+) in the intracellular. pimelyl-[acyl-carrier protein]-methyl-ester:NADP+ oxidoreductase (EC 1.3.1.10), encoded by HPPN135_00985.
- H(+) + S-adenosyl-L-homocysteine + Malonyl-[acp] methyl ester ⇌ S-adenosyl-L-methionine + carboxyacetyl-[acyl-carrier protein] in the intracellular. S-adenosyl-L-methionine:malonyl-CoA O-methyltransferase (EC 2.1.1.197), encoded by HPPN135_06445.
- 2 H(+) + dethiobiotin(1-) + 2 S-adenosyl-L-methionine + 2 e(-) + a sulfur acceptor ⇌ biotin + 2 5'-deoxyadenosine + 2 L-methionine zwitterion in the intracellular. dethiobiotin:sulfur sulfurtransferase (EC 2.8.1.6), encoded by HPPN135_07100.
- CO(2) + holo-[acyl-carrier protein] + 3-Ketoglutaryl-[acp] methyl ester ⇌ carboxyacetyl-[acyl-carrier protein] + Malonyl-[acp] methyl ester in the intracellular. malonyl-[acyl-carrier protein]-methyl-ester:malonyl-[acyl-carrier protein] C-acyltransferase (EC 2.3.1.179, 2.3.1.41), encoded by HPPN135_02750.

Subsystem: Biotin metabolism